A KEGG organism pathway
Organism: Brevundimonas vitis (Prokaryotes > Bacteria > Alphaproteobacteria > Brevundimonas)
The steps and any description are KEGG's general ones. This genome's genes are matched to them by orthology.

Reactions:
  trans-Cinnamate => cis-3-(3-Carboxyethenyl)-3,5-cyclohexadiene-1,2-diol. trans-Cinnamate + Oxygen + NADH + H+ <=> cis-3-(3-Carboxyethenyl)-3,5-cyclohexadiene-1,2-diol + NAD+ (R06783, EC 1.14.12.19). Catalysed by 3-phenylpropionate/trans-cinnamate dioxygenase ferredoxin reductase component: JIP62_06790.
  Phenol => 4-Hydroxybenzoate. 4-Hydroxybenzoate <=> Phenol + CO2 (R01238, EC 4.1.1.61). Catalysed by flavin prenyltransferase: JIP62_03555.
  epsilon-Caprolactone => 6-Hydroxyhexanoic acid. epsilon-Caprolactone + H2O <=> 6-Hydroxyhexanoic acid (R03751, EC 3.1.1.17). Catalysed by gluconolactonase: JIP62_11085.
  Phenylpropanoate => cis-3-(Carboxy-ethyl)-3,5-cyclo-hexadiene-1,2-diol. Phenylpropanoate + Oxygen + NADH + H+ <=> cis-3-(Carboxy-ethyl)-3,5-cyclo-hexadiene-1,2-diol + NAD+ (R06782, EC 1.14.12.19). Catalysed by 3-phenylpropionate/trans-cinnamate dioxygenase ferredoxin reductase component: JIP62_06790.
  1-Hydroxymethylnaphthalene => 1-Naphthaldehyde. 1-Hydroxymethylnaphthalene + NAD+ <=> 1-Naphthaldehyde + NADH + H+ (R06917, EC 1.1.1.1). Catalysed by S-(hydroxymethyl)glutathione dehydrogenase / alcohol dehydrogenase: JIP62_06035.
  (2-Naphthyl)methanol => 2-Naphthaldehyde. (2-Naphthyl)methanol + NAD+ <=> 2-Naphthaldehyde + NADH + H+ (R06927, EC 1.1.1.1). Catalysed by S-(hydroxymethyl)glutathione dehydrogenase / alcohol dehydrogenase: JIP62_06035.

This pathway is Degradation of aromatic compounds - Brevundimonas vitis.
KEGG pathway bvit01220
Class: Pathway map

Microorganisms are known to be capable of degrading diverse chemical substances including man-made chemicals in the environment that are mostly aromatic compounds. This diagram illustrates combination patterns of reaction modules for biodegradation of aromatic compounds, consisting of three main types of ring dihydroxylation modules, followed by meta- or ortho-cleavage modules, together with an optional preprocessing module for converting methyl group to carboxyl group on the aromatic ring.
